One subsystem of SRR9275549.asm1 (Gibbons-Lab/2021_microbiome_course_data), a genome-scale metabolic model of an organism or community that the file does not name: 3 reactions and 6 genes.
The model file names no subsystems; reactions are grouped by the subsystem or pathway that their identifiers have in BiGG, VMH, KEGG or MetaCyc, so a group may be only a fragment of its pathway.

1. Acid phosphatase (FMN), EC 3.1.3.102, 3.1.3.2
   FMN C17H19N4O9P + H2O → Phosphate + Riboflavin C17H20N4O6  (cytosol)
   Genes: k141_114_46 or k141_162_9 or k141_176_21 or k141_48_88
   Rhea 35587, 35588; KEGG R00548; MetaNetX MNXR95393

2. GTP cyclohydrolase II
   GTP + 3 H2O → 2 5 Diamino 6 hydroxy 4 5 phosphoribosylamino pyrimidine + Formate + 2 H+ + Diphosphate  (cytosol)
   Genes: k141_49_20
   MetaNetX MNXR100454

3. Diaminohydroxyphosphoribosylaminopyrimidine deaminase
   2 5 Diamino 6 hydroxy 4 5 phosphoribosylamino pyrimidine + H2O + H+ → 5-Amino-6-(5'-phosphoribosylamino)uracil + Ammonium  (cytosol)
   Genes: k141_104_11
   MetaNetX MNXR97430

Genes: k141_114_46, k141_162_9, k141_176_21, k141_48_88, k141_104_11, k141_49_20

Subsystem: Riboflavin metabolism